A KEGG organism pathway
Organism: Helicobacter pylori G27 (Prokaryotes > Bacteria > Campylobacterota > Helicobacter)
Projected from a reference pathway through KEGG orthologs, so not all of it need apply to this organism.

[Reaction sequence 1 (genes listed for only part of it)]
Step 1: Tetrahydrofolate <=> 5,10-Methylenetetrahydrofolate. 5,10-Methylenetetrahydrofolate + Glycine + H2O <=> Tetrahydrofolate + L-Serine (R00945, EC 2.1.2.1). Catalysed by glycine hydroxymethyltransferase: HPG27_169.
Step 2: 5,10-Methylenetetrahydrofolate <=> 5,10-Methenyltetrahydrofolate. 5,10-Methylenetetrahydrofolate + NADP+ <=> 5,10-Methenyltetrahydrofolate + NADPH (R01220, EC 1.5.1.5). Catalysed by methylenetetrahydrofolate dehydrogenase (NADP+) / methenyltetrahydrofolate cyclohydrolase: HPG27_536.
Step 3: 5,10-Methenyltetrahydrofolate <=> 10-Formyltetrahydrofolate. 5,10-Methenyltetrahydrofolate + H2O <=> 10-Formyltetrahydrofolate + H+ (R01655, EC 3.5.4.9). Catalysed by methylenetetrahydrofolate dehydrogenase (NADP+) / methenyltetrahydrofolate cyclohydrolase: HPG27_536.
Step 4: 10-Formyltetrahydrofolate <=> Tetrahydrofolate. Reaction R00943. No gene is listed for this step.

[Further reactions]
* L-Methionine => S-Adenosyl-L-methionine. Orthophosphate + Diphosphate + S-Adenosyl-L-methionine <=> ATP + L-Methionine + H2O (R00177, EC 2.5.1.6). Catalysed by S-adenosylmethionine synthetase: HPG27_181.
* 5,10-Methylenetetrahydrofolate <=> Tetrahydrofolate. 5,10-Methylenetetrahydrofolate + dUMP + NADPH + H+ <=> Tetrahydrofolate + dTMP + NADP+ (R06613, EC 2.1.1.148). Catalysed by thymidylate synthase (FAD): HPG27_1454.
* 10-Formyltetrahydrofolate => Tetrahydrofolate. 10-Formyltetrahydrofolate + H2O <=> Formate + Tetrahydrofolate (R00944, EC 3.5.1.10). Catalysed by formyltetrahydrofolate deformylase: HPG27_1355.

This pathway is One carbon pool by folate - Helicobacter pylori G27.
KEGG pathway hpg00670
Class: Metabolism > Metabolism of cofactors and vitamins
